Valine, leucine and isoleucine degradation in Chlamydia trachomatis D/SotonD6
Subsystem of Path2Models BMID000000142357, a genome-scale metabolic model of Chlamydia trachomatis D/SotonD6. It holds 14 reactions and 10 genes.
The model assigns no subsystems; reactions are grouped by the KEGG pathway of their KEGG reaction, so a group may be only a fragment of its pathway. Arrows are two-way because the pipeline did not curate directions.

reaction | equation | compartment | EC | gene rule | PMID
MNXR60444_i: R07600 | H(+) + [Dihydrolipoyllysine-residue (2-methylpropanoyl)transferase] S-(2-methylpropanoyl)dihydrolipoyllysine + Thiamine diphosphate <-> 2-Methyl-1-hydroxypropyl-TPP + Enzyme N6-(lipoyl)lysine | intracellular | 1.2.4.4 | SOTOND6_00356 | -
MNXR60443_i: R07599 | 2 H(+) + 3-methyl-2-oxobutanoate + Thiamine diphosphate <-> CO(2) + 2-Methyl-1-hydroxypropyl-TPP | intracellular | 1.2.4.4 | SOTOND6_00356 | -
MNXR60447_i: R07603 | 2 H(+) + (S)-3-methyl-2-oxovalerate + Thiamine diphosphate <-> CO(2) + 2-Methyl-1-hydroxybutyl-TPP | intracellular | 1.2.4.4 | SOTOND6_00356 or SOTOND6_00590 | -
MNXR60448_i: R07604 | H(+) + [Dihydrolipoyllysine-residue (2-methylpropanoyl)transferase] S-(2-methylbutanoyl)dihydrolipoyllysine + Thiamine diphosphate <-> 2-Methyl-1-hydroxybutyl-TPP + Enzyme N6-(lipoyl)lysine | intracellular | 1.2.4.4 | SOTOND6_00356 or SOTOND6_00590 | -
MNXR60456_i: enzyme N6-(dihydrolipoyl)lysine:NAD+ oxidoreductase | H(+) + NADH(2-) + Enzyme N6-(lipoyl)lysine <-> dihydrolipoylprotein + NAD(+) | intracellular | 1.8.1.4 | SOTOND6_00590 or SOTOND6_00056 or SOTOND6_00057 or SOTOND6_00419 or SOTOND6_00356 or SOTOND6_00254 or SOTOND6_00255 or SOTOND6_00256 | -
MNXR59455_i: (S)-2-methylbutanoyl-CoA:enzyme N6-(dihydrolipoyl)lysine S-(2-methylbutanoyl)transferase | dihydrolipoylprotein + 2-methylbutanoyl-CoA <-> CoA + [Dihydrolipoyllysine-residue (2-methylpropanoyl)transferase] S-(2-methylbutanoyl)dihydrolipoyllysine | intracellular | 2.3.1.168 | SOTOND6_00356 or SOTOND6_00590 | -
MNXR15507_i: (3R)-beta-leucine:NAD+ oxidoreductase(deaminating) | H2O + (3R)-beta-leucine zwitterion + NAD(+) <-> H(+) + NADH(2-) + NH4(+) + 3-oxo-4-methylpentanoate | intracellular | 1.4.1.9 | SOTOND6_00826 | -
MNXR5732_i: L-leucine:NAD+ oxidoreductase (deaminating) | H(+) + NADH(2-) + NH4(+) + 4-methyl-2-oxopentanoate <-> L-leucine zwitterion + H2O + NAD(+) | intracellular | 1.4.1.9 | SOTOND6_00826 or MetaCyc_GJU4_822_MONOMER | -
MNXR31792_i: L-Leucine:2-oxoglutarate aminotransferase | 4-methyl-2-oxopentanoate + L-glutamate <-> L-leucine zwitterion + 2-oxoglutarate | intracellular | 2.6.1.42, 2.6.1.6, 2.6.1.67 | SOTOND6_00826 | -
MNXR32586_i: L-Valine:2-oxoglutarate aminotransferase | 3-methyl-2-oxobutanoate + L-glutamate <-> L-valine zwitterion + 2-oxoglutarate | intracellular | 2.6.1.42, 2.6.1.6 | SOTOND6_00826 | -
MNXR31743_i: L-Isoleucine:2-oxoglutarate aminotransferase | 2-oxoglutarate + L-isoleucine zwitterion <-> (S)-3-methyl-2-oxovalerate + L-glutamate | intracellular | 2.6.1.42, 2.6.1.67 | SOTOND6_00826 | -
MNXR14818_i: L-Valine:NAD+ oxidoreductase(deaminating) | H(+) + NADH(2-) + NH4(+) + 3-methyl-2-oxobutanoate <-> L-valine zwitterion + H2O + NAD(+) | intracellular | 1.4.1.23, 1.4.1.9 | SOTOND6_00826 | -
MNXR60446_i: R07602 | H(+) + [Dihydrolipoyllysine-residue (2-methylpropanoyl)transferase] S-(3-methylbutanoyl)dihydrolipoyllysine + Thiamine diphosphate <-> 3-Methyl-1-hydroxybutyl-TPP + Enzyme N6-(lipoyl)lysine | intracellular | 1.2.4.4 | SOTOND6_00356 | -
MNXR60445_i: R07601 | 2 H(+) + 4-methyl-2-oxopentanoate + Thiamine diphosphate <-> CO(2) + 3-Methyl-1-hydroxybutyl-TPP | intracellular | 1.2.4.4 | SOTOND6_00356 | -

Genes: SOTOND6_00590, SOTOND6_00056, SOTOND6_00057, SOTOND6_00419, SOTOND6_00356, SOTOND6_00254, SOTOND6_00255, SOTOND6_00256, SOTOND6_00826, MetaCyc_GJU4_822_MONOMER